# De Novo Triacylglycerol Biosynthesis TG(24:1(15Z)/18:4(6Z,9Z,12Z,15Z)/18:2(9Z,12Z)) (SMP0137397)

Organism: Mus musculus
Category: Metabolite Pathway / Metabolic

## Description
A triglyceride (TG, triacylglycerol, TAG, or triacylglyceride) is an ester derived from glycerol and three fatty acids. Triglycerides are the main constituents of body fat in humans and other animals, as well as vegetable fat. They are also present in the blood to enable the bidirectional transference of adipose fat and blood glucose from the liver, and are a major component of human skin oils. (Wikipedia) De novo biosynthesis of triglycerides is also known as the phosphatidic acid pathway, and it is mainly associated with the liver and adipose tissue. All membrane-localized enzymes are coloured dark green in the image. First, dihydroxyacetone phosphate (or glycerone phosphate) from glycolysis is used by the cytosolic enzyme glycerol-3-phosphate dehydrogenase [NAD(+)] to synthesize sn-glycerol 3-phosphate. Second, the mitochondrial outer membrane enzyme glycerol-3-phosphate acyltransferase esterifies an acyl-group to the sn-1 position of sn-glycerol 3-phosphate to form 1-acyl-sn-glycerol 3-phosphate (lysophosphatidic acid or LPA). The next three steps are localized to the endoplasmic reticulum membrane. The enzyme 1-acyl-sn-glycerol-3-phosphate acyltransferase converts LPA into phosphatidic acid (1,2-diacyl-sn-glycerol 3-phosphate) by esterifying an acyl-group to the sn-2 position of the glycerol backbone. Next, magnesium-dependent phosphatidate phosphatase catalyzes the conversion of phosphatidic acid into diacylglycerol. Last, the enzyme diacylglycerol O-acyltransferase synthesizes triacylglycerol from diacylglycerol and a fatty acyl-CoA.

## Reactions among these elements
1. Dihydroxyacetone phosphate + NADH => Glycerol 3-phosphate + NAD; enzyme: Glycerol-3-phosphate dehydrogenase [NAD(+)], cytoplasmic (Gpd1)
2. Nervonoyl-CoA + Glycerol 3-phosphate => Coenzyme A + LysoPA(24:1(15Z)/0:0); enzyme: Glycerol-3-phosphate acyltransferase (Gpam)
3. LysoPA(24:1(15Z)/0:0) + Stearidonoyl-CoA => Coenzyme A + PA(24:1(15Z)/18:4(6Z,9Z,12Z,15Z)); enzyme: 1-Acyl-sn-glycerol-3-phosphate acyltransferase
4. PA(24:1(15Z)/18:4(6Z,9Z,12Z,15Z)) + Water => DG(24:1(15Z)/18:4(6Z,9Z,12Z,15Z)/0:0) + Phosphate; enzyme: Phosphatidate phosphatase
5. DG(24:1(15Z)/18:4(6Z,9Z,12Z,15Z)/0:0) + Linoleoyl-CoA => TG(24:1(15Z)/18:4(6Z,9Z,12Z,15Z)/18:2(9Z,12Z)) + Coenzyme A; enzyme: Diacylglycerol O-acyltransferase

## Proteins
Glycerol-3-phosphate dehydrogenase [NAD(+)], cytoplasmic (Gpd1, P13707); Glycerol-3-phosphate dehydrogenase [NAD(+)], cytoplasmic (Gpd1, Q5DTS5); Glycerol-3-phosphate acyltransferase; 1-acyl-sn-glycerol-3-phosphate acyltransferase

## Genes in the diagram
Gpam, Agpat1, Lpin1, Dgat1

## Metabolites
Coenzyme A; DG(24:1(15Z)/18:4(6Z,9Z,12Z,15Z)/0:0); Dihydroxyacetone phosphate; Glycerol 3-phosphate; Hydrogen Ion; Linoleoyl-CoA; LysoPA(24:1(15Z)/0:0); NAD; NADH; Nervonoyl-CoA; PA(24:1(15Z)/18:4(6Z,9Z,12Z,15Z)); Phosphate; Stearidonoyl-CoA; TG(24:1(15Z)/18:4(6Z,9Z,12Z,15Z)/18:2(9Z,12Z)); Water

## References
PMID 3027100, PMID 3755721, PMID 3015943, PMID 1721057, PMID 16682971, PMID 16141072, PMID 9299423, PMID 14656967, PMID 15367102, PMID 11792863, PMID 11138012, PMID 9789033